AGORA2 Enterococcus faecalis SF26630, a genome-scale metabolic model of Enterococcus faecalis SF26630: subsystems with one or two reactions

Benzoate degradation
- 2-Hydroxymuconate <=> 4-Oxalocrotonate in the cytosol. 4-oxalocrotonate tautomerase (EC 5.3.2.6), encoded by UCE_RS17840.

Vitamin B6 metabolism
- H2O + O-Phospho-4-hydroxy-L-threonine => 4-Hydroxy-L-threonine + phosphate in the cytosol. 4-Hydroxy-L-threonine synthase (EC 4.2.3.1), encoded by UCE_RS15635.
- ATP + Pyridoxal => ADP + H+ + Pyridoxal 5-phosphate in the cytosol. Pyridoxal Kinase (EC 2.7.1.35), no gene assigned.

Aminobenzoate degradation
- 4-nitrophenyl phosphate(2-) + H2O => H+ + phosphate + 4-Hydroxynitrobenzene, p-Nitrophenol in the cytosol. 4-Nitrophenyl phosphate phosphohydrolase (EC 3.1.3.1, 3.1.3.2, 3.1.3.41), encoded by UCE_RS18430.

Ascorbate and aldarate metabolism
- L-ascorbate-6-phosphate + H2O => 3-keto-L-gulonate-6-phosphate + H+ in the cytosol. L-ascorbate 6-phosphate lactonase (EC 3.1.1.-), encoded by UCE_RS09785.

Beta-alanine metabolism
- L-aspartate + H+ => beta-alanine + CO2 in the cytosol. Aspartate 1-Decarboxylase (EC 4.1.1.11, 4.1.1.15), encoded by 1158620.3.1749.peg.

Biotin metabolism
- Holocarboxylase (biotin covalent bound to Lys residue of apoC) + ATP + Bicarbonate => ADP + Carboxybiotin-carboxyl-carrier protein + H+ + phosphate in the cytosol. biotin-carboxyl-carrier-protein:carbon-dioxide ligase (ADP-forming), encoded by unknown gene and UCE_RS19675 and UCE_RS17925 and UCE_RS17935.

Nucleotide sugar metabolism
- dTTP + D-Glucose 1-phosphate + H+ => dTDP-glucose(2-) + Diphosphate in the cytosol. Glucose-1-Phosphate Thymidylyltransferase (EC 2.7.7.24), encoded by UCE_RS14580.
- dTDP-glucose(2-) => dTDP-4-dehydro-6-deoxy-alpha-D-glucose(2-) + H2O in the cytosol. DTDPglucose 4, 6-Dehydratase (EC 4.2.1.46), encoded by UCE_RS14480 or UCE_RS14570.

Heparan sulfate degradation
- H2O + Lactulose => D-Fructose + D-Galactose in the cytosol. B-galactosidase (Lactulose), encoded by 1158620.3.1743_15.peg or 1158620.3.2566_12.peg or 1158620.3.812_15.peg.

tRNA Charging
- L-Glutamyl-tRNA(Glu) + H+ + NADPH => L-Glutamate 1-semialdehyde + NADP+ + tRNA (Glu) in the cytosol. glutamyl-tRNA reductase (EC 1.2.1.70), no gene assigned.
- ATP + L-glutamate + tRNA (Glu) => AMP + L-Glutamyl-tRNA(Glu) + Diphosphate in the cytosol. Glutamyl-tRNA synthetase (EC 6.1.1.17), encoded by UCE_RS04280.

Tetrahydrobiopterin metabolism
- GTP + H2O => 7,8-dihydroneopterin 3-triphosphate(4-) + Formate + H+ in the cytosol. GTP Cyclohydrolase I (EC 3.5.4.16), encoded by 1158620.3.3087_1.peg.

Miscellaneous
- CO2 + H2O <=> H+ + Bicarbonate in the cytosol. Carboxylic Acid Dissociation (EC 4.2.1.1), no gene assigned.

Selenoamino acid metabolism
- H2O + selenomethionine <=> 2-Oxobutanoate + Methaneselenol + Ammonium in the cytosol. Cystathionine Gamma-Lyase (EC 4.4.1.1), encoded by 1158620.3.448.peg.
- ATP + H2O + Selenide => AMP + phosphate + Selenophosphate in the cytosol. Selenophosphate Synthase (EC 2.7.9.3), encoded by UCE_RS16175.

Biosynthesis of siderophore group nonribosomal peptides
- H2O + Isochorismate => 2,3-Dihydro-2,3-dihydroxybenzoate + Pyruvate in the cytosol. isochorismatase (EC 3.3.2.1), encoded by UCE_RS18995.

Unassigned
- H+ + Oxaloacetate => CO2 + Pyruvate in the cytosol. Oxaloacetate Decarboxylase (EC 1.1.1.38, 1.1.1.40, 4.1.1.-, 4.1.1.3), encoded by UCE_RS04000 or UCE_RS04040 or UCE_RS04035 or UCE_RS03995.
- ATP + D-glycerate => 3-Phospho-D-glycerate + ADP + H+ in the cytosol. ATP:(R)-Glycerate 3-Phosphotransferase Ec:2.7.1.31, encoded by UCE_RS16535.

Oxidative phosphorylation
- H2O + Diphosphate => H+ + 2 phosphate in the cytosol. Inorganic Diphosphatase (EC 3.6.1.1), encoded by UCE_RS11795.

Lipoate metabolism
- ATP + Lipoate <=> lipoyl-AMP(1-) + Diphosphate in the cytosol. RE1944 (EC 2.3.1.65), encoded by UCE_RS07415 or UCE_RS17290.

Lipopolysaccharide biosynthesis
- dTDP-4-dehydro-6-deoxy-L-mannose(2-) + H+ + NADPH <=> dTDP-L-rhamnose + NADP+ in the cytosol. dTDP-4-dehydrorhamnose reductase, reversible (EC 1.1.1.133), encoded by UCE_RS14565.

Others
- H2O + Peptide-L-methionine + Oxidized thioredoxin <=> Peptide-L-methionine (R)-S-oxide + Reduced thioredoxin in the cytosol. Peptide-methionine thioredoxin-disulfide S-oxidoreductase, encoded by UCE_RS19325.

Sulfur metabolism
- H+ + NADPH + Oxidized thioredoxin <=> NADP+ + Reduced thioredoxin in the cytosol. Thioredoxin reductase (EC 1.8.1.9), encoded by UCE_RS10830 or UCE_RS18055.